A KEGG organism pathway
Organism: Bacillus anthracis A16R (Prokaryotes > Bacteria > Bacilli > Bacillus)
Projected from a reference pathway through KEGG orthologs, so not all of it need apply to this organism.

Reaction sequence 1
(1) Acetyl-CoA <=> Acetyl phosphate. Acetyl-CoA + Orthophosphate <=> CoA + Acetyl phosphate (R00230, EC 2.3.1.8). Catalysed by phosphate acetyltransferase: A16R_57160.
(2) Acetyl phosphate <=> Acetate. ATP + Acetate <=> ADP + Acetyl phosphate (R00315, EC 2.7.2.1). Catalysed by acetate kinase: A16R_49440.

Further reactions
  L-Glutamate => 2-Oxoglutarate. L-Glutamate + NAD+ + H2O <=> 2-Oxoglutarate + Ammonia + NADH + H+ (R00243, EC 1.4.1.2). Catalysed by glutamate dehydrogenase: A16R_15730.
  Taurine + Pyruvate <=> Sulfoacetaldehyde + L-Alanine (R05652, EC 2.6.1.77). Catalysed by taurine-pyruvate aminotransferase: A16R_16950.
  L-Alanine <=> Pyruvate. L-Alanine + NAD+ + H2O <=> Pyruvate + Ammonia + NADH + H+ (R00396, EC 1.4.1.1). Catalysed by alanine dehydrogenase: A16R_06600, A16R_49290.

The pathway described above: Taurine and hypotaurine metabolism - Bacillus anthracis A16R
KEGG pathway banr00430
Class: Metabolism > Metabolism of other amino acids

Modules complete in this genome
  Phosphate acetyltransferase-acetate kinase pathway, acetyl-CoA => acetate (M00579)
